AGORA2 Akkermansia sp KLE1797: Biotin metabolism
Organism: Akkermansia sp KLE1797
4 reactions and 5 genes.

reaction | equation | compartment | EC | gene rule | PMID
AOXSr: 8-amino-7-oxononanoate synthase | L-alanine + H+ + Pimeloyl-CoA <=> 8-Amino-7-oxononanoate + CO2 + CoA | cytosol | 2.3.1.47 | HMPREF3038_RS03855 | -
AMAOTr: adenosylmethionine-8-amino-7-oxononanoate transaminase | 8-Amino-7-oxononanoate + S-Adenosyl-L-methionine <=> S-Adenosyl-4-methylthio-2-oxobutanoate + 7,8-Diaminononanoate | cytosol | 2.6.1.62 | HMPREF3038_RS13280 or HMPREF3038_RS07490 | -
DBTS: dethiobiotin synthase | ATP + CO2 + 7,8-Diaminononanoate => ADP + Dethiobiotin + 3 H+ + phosphate | cytosol | 6.3.3.3 | HMPREF3038_RS07005 | -
BTS4: Biotin synthase | S-Adenosyl-L-methionine + Dethiobiotin + Sulfur => Biotin + 5-Deoxyadenosine + H+ + L-methionine | cytosol | 2.8.1.6 | HMPREF3038_RS07485 | -